Lactobacillus agilis strain Marseille (Tjmoutinho/Lactobacillus): Butanoate metabolism
Organism: Ligilactobacillus agilis
3 reactions and 2 genes.
The model file names no subsystems; reactions are grouped by the subsystem or pathway that their identifiers have in BiGG, VMH, KEGG or MetaCyc, so a group may be only a fragment of its pathway.

reaction | equation | compartment | EC | gene rule | PMID
(R,R)-Butane-2,3-diol:NAD+ oxidoreductase | NAD + BDOH <-> NADH + H+ + ACTN | cytosol | 1.1.1.4 | 1601_._5_._peg_._1391 | -
(R)-Acetoin racemase | ACTN <-> (S)-Acetoin | cytosol | 5.1.2.4 | 1601_._5_._peg_._593 | -
Acetoin:NAD+ oxidoreductase | NAD + ACTN <-> NADH + H+ + DTYL | cytosol | 1.1.1.-, 1.1.1.304, 1.1.1.5 | 1601_._5_._peg_._1391 | -

Genes: 1601_._5_._peg_._1391, 1601_._5_._peg_._593